KBase model GCF_000145235.1: Purine metabolism
Organism: Micromonospora aurantiaca ATCC 27029
54 reactions and 53 genes.
The model file names no subsystems; reactions are grouped by the subsystem or pathway that their identifiers have in BiGG, VMH, KEGG or MetaCyc, so a group may be only a fragment of its pathway.

1. ATP:AMP phosphotransferase, EC 2.7.4.3
   ATP + AMP + H+ ⇌ 2 ADP  (cytosol)
   Genes: MICAU_RS09300 and MICAU_RS27455

2. 1-(5-Phospho-D-ribosyl)-5-amino-4-imidazolecarboxylate carboxy-lyase, EC 4.1.1.21
   H+ + 5'-Phosphoribosyl-4-carboxy-5-aminoimidazole → CO2 + AIR  (cytosol)
   Genes: (MICAU_RS04680 and MICAU_RS04685) or MICAU_RS04680 or MICAU_RS04685

3. 2-(Formamido)-N1-(5-phosphoribosyl)acetamidine cyclo-ligase (ADP-forming), EC 6.3.3.1
   ATP + 5'-Phosphoribosylformylglycinamidine ⇌ ADP + Phosphate + H+ + AIR  (cytosol)
   Genes: MICAU_RS01100

4. 2'-Deoxyguanosine 5'-monophosphate phosphohydrolase, EC 3.1.3.5
   H2O + dGMP → Phosphate + Deoxyguanosine  (cytosol)
   Genes: MICAU_RS29590

5. dGTP triphosphohydrolase, EC 3.1.5.1
   H2O + dGTP ⇌ Deoxyguanosine + Triphosphate  (cytosol)
   Genes: MICAU_RS10640

6. Deoxyguanosine:orthophosphate ribosyltransferase, EC 2.4.2.1, 2.4.2.4
   Phosphate + Deoxyguanosine ⇌ Guanine + deoxyribose-1-phosphate  (cytosol)
   Genes: MICAU_RS29740

7. guanosine:phosphate alpha-D-ribosyltransferase, EC 2.4.2.1, 2.4.2.15
   Phosphate + Guanosine ⇌ Guanine + Ribose 1-phosphate  (cytosol)
   Genes: MICAU_RS29740

8. GMP:diphosphate 5-phospho-alpha-D-ribosyltransferase, EC 2.4.2.22, 2.4.2.7, 2.4.2.8
   PRPP + Guanine → PPi + H+ + GMP  (cytosol)
   Genes: MICAU_RS29360

9. Guanosine 5'-monophosphate phosphohydrolase, EC 3.1.3.5
   H2O + GMP → Phosphate + Guanosine  (cytosol)
   Genes: MICAU_RS29590

10. ATP:GMP phosphotransferase, EC 2.7.4.8
   ATP + H+ + GMP ⇌ ADP + GDP  (cytosol)
   Genes: MICAU_RS11670

11. inosine:phosphate alpha-D-ribosyltransferase, EC 2.4.2.1, 2.4.2.15
   Phosphate + Inosine ⇌ HYXN + Ribose 1-phosphate  (cytosol)
   Genes: MICAU_RS29740

12. IMP:diphosphate phospho-D-ribosyltransferase, EC 2.4.2.8
   PRPP + HYXN → PPi + H+ + IMP  (cytosol)
   Genes: MICAU_RS29360

13. IMP:L-aspartate ligase (GDP-forming), EC 6.3.4.4
   GTP + L-Aspartate + IMP → Phosphate + GDP + 2 H+ + Adenylosuccinate  (cytosol)
   Genes: MICAU_RS00960 and MICAU_RS01005

14. N6-(1,2-dicarboxyethyl)AMP AMP-lyase (fumarate-forming), EC 4.3.2.2
   Adenylosuccinate ⇌ AMP + Fumarate  (cytosol)
   Genes: MICAU_RS01050

15. 1-(5'-Phosphoribosyl)-5-amino-4-(N-succinocarboxamide)-imidazole AMP-lyase, EC 4.3.2.2
   SAICAR ⇌ H+ + Fumarate + AICAR  (cytosol)
   Genes: MICAU_RS01050

16. 10-Formyltetrahydrofolate:5'-phosphoribosyl-5-amino-4-imidazolecarboxamide formyltransferase, EC 2.1.2.3
   10-Formyltetrahydrofolate + AICAR ⇌ Tetrahydrofolate + FAICAR  (cytosol)
   Genes: MICAU_RS26880

17. 10-Formyltetrahydrofolate:5'-phosphoribosylglycinamide formyltransferase, EC 2.1.2.2
   10-Formyltetrahydrofolate + GAR ⇌ H+ + Tetrahydrofolate + N-Formyl-GAR  (cytosol)
   Genes: MICAU_RS26885

18. 5'-Phosphoribosylformylglycinamide:L-glutamine amido-ligase (ADP-forming), EC 6.3.5.3
   H2O + ATP + L-Glutamine + N-Formyl-GAR → ADP + Phosphate + L-Glutamate + H+ + 5'-Phosphoribosylformylglycinamidine  (cytosol)
   Genes: MICAU_RS01075 and MICAU_RS01070 and MICAU_RS01065

19. IMP 1,2-hydrolase (decyclizing), EC 2.1.2.3, 3.5.4.10
   H2O + IMP ⇌ FAICAR  (cytosol)
   Genes: MICAU_RS26880

20. Inosine 5'-monophosphate phosphohydrolase, EC 3.1.3.5, 3.1.3.99
   H2O + IMP → Phosphate + Inosine  (cytosol)
   Genes: MICAU_RS29590

21. IMP:NAD+ oxidoreductase, EC 1.1.1.205
   H2O + NAD + IMP ⇌ NADH + H+ + XMP  (cytosol)
   Genes: MICAU_RS13845 and MICAU_RS27045 and MICAU_RS17120 and MICAU_RS04135 and MICAU_RS27040

22. Xanthosine-5'-phosphate:L-glutamine amido-ligase (AMP-forming), EC 6.3.5.2
   H2O + ATP + L-Glutamine + XMP → PPi + AMP + L-Glutamate + 3 H+ + GMP  (cytosol)
   Genes: MICAU_RS27015 and MICAU_RS23040

23. Xanthosine 5'-phosphate phosphohydrolase, EC 3.1.3.5
   H2O + XMP → Phosphate + Xanthosine  (cytosol)
   Genes: MICAU_RS29590

24. Xanthosine:orthophosphate ribosyltransferase, EC 2.4.2.-, 2.4.2.1
   Phosphate + Xanthosine ⇌ XAN + Ribose 1-phosphate  (cytosol)
   Genes: MICAU_RS29740

25. XMP:pyrophosphate phosphoribosyltransferase, EC 2.4.2.22, 2.4.2.8
   PRPP + XAN → PPi + H+ + XMP  (cytosol)
   Genes: MICAU_RS29360

26. Adenosine:phosphate alpha-D-ribosyltransferase, EC 2.4.2.1
   Phosphate + Adenosine ⇌ Adenine + Ribose 1-phosphate  (cytosol)
   Genes: MICAU_RS29740

27. AMP:diphosphate phospho-D-ribosyltransferase, EC 2.4.2.7, 2.4.2.8
   PRPP + Adenine → PPi + AMP + H+  (cytosol)
   Genes: MICAU_RS11445 and MICAU_RS00665

28. Deoxyadenosine:orthophosphate ribosyltransferase, EC 2.4.2.1
   Phosphate + Deoxyadenosine ⇌ Adenine + deoxyribose-1-phosphate  (cytosol)
   Genes: MICAU_RS29740

29. Deoxyinosine:orthophosphate ribosyltransferase, EC 2.4.2.1, 2.4.2.4
   Phosphate + Deoxyinosine ⇌ HYXN + deoxyribose-1-phosphate  (cytosol)
   Genes: MICAU_RS29740

30. rxn04457
   5-Hydroxy-2-oxo-4-ureido-2,5-dihydro-1H-imidazole-5-carboxylate → CO2 + (R)-Allantoin  (cytosol)

31. 5-phosphoribosylamine:diphosphate phospho-alpha-D-ribosyltransferase (glutamate-amidating), EC 2.4.2.14
   H2O + L-Glutamine + PRPP → PPi + L-Glutamate + H+ + 5-Phosphoribosylamine  (cytosol)
   Genes: MICAU_RS01095

32. 5-Phospho-D-ribosylamine:glycine ligase (ADP-forming), EC 6.3.4.13
   ATP + Glycine + 5-Phosphoribosylamine → ADP + Phosphate + H+ + GAR  (cytosol)
   Genes: MICAU_RS00970

33. ATP:GDP phosphotransferase, EC 2.7.4.6
   ATP + GDP ⇌ ADP + GTP  (cytosol)
   Genes: MICAU_RS24415

34. Adenosine 5'-monophosphate phosphohydrolase, EC 3.1.3.5
   H2O + AMP → Phosphate + Adenosine  (cytosol)
   Genes: MICAU_RS29590

35. ATP:adenosine 5'-phosphotransferase, EC 2.7.1.20, 2.7.1.74
   ATP + Adenosine ⇌ ADP + AMP + H+  (cytosol)
   Genes: MICAU_RS22795

36. Adenosine aminohydrolase, EC 3.5.4.4
   H2O + H+ + Adenosine → NH3 + Inosine  (cytosol)
   Genes: MICAU_RS03920 and MICAU_RS11200

37. ATP:(d)GMP phosphotransferase, EC 2.7.4.12, 2.7.4.8
   ATP + H+ + dGMP ⇌ ADP + dGDP  (cytosol)
   Genes: MICAU_RS11670

38. ATP:dGDP phosphotransferase, EC 2.7.4.6
   ATP + dGDP ⇌ ADP + dGTP  (cytosol)
   Genes: MICAU_RS24415

39. 1-(5-Phosphoribosyl)-5-amino-4-carboxyimidazole:L-aspartate ligase (ADP-forming), EC 6.3.2.6
   ATP + L-Aspartate + 5'-Phosphoribosyl-4-carboxy-5-aminoimidazole → ADP + Phosphate + H+ + SAICAR  (cytosol)
   Genes: MICAU_RS26285

40. ATP:IDP phosphotransferase, EC 2.7.4.6
   ATP + IDP ⇌ ADP + ITP  (cytosol)
   Genes: MICAU_RS24415

41. ADPribose ribophosphohydrolase, EC 3.6.1.-, 3.6.1.13, 3.6.1.21
   H2O + ADPribose → AMP + 2 H+ + ribose-5-phosphate  (cytosol)
   Genes: MICAU_RS01470 and MICAU_RS12075

42. 2'-Deoxyadenosine 5'-diphosphate:oxidized-thioredoxin 2'-oxidoreductase, EC 1.17.4.1
   ADP + trdrd → H2O + dADP + trdox  (cytosol)
   Genes: MICAU_RS13090 or MICAU_RS13095

43. ATP:dAMP phosphotransferase, EC 2.7.4.11, 2.7.4.3
   ATP + H+ + dAMP ⇌ ADP + dADP  (cytosol)
   Genes: MICAU_RS09300 and MICAU_RS27455

44. ATP:dADP phosphotransferase, EC 2.7.4.6
   ATP + dADP ⇌ ADP + dATP  (cytosol)
   Genes: MICAU_RS24415

45. ATP:sulfate adenylyltransferase, EC 2.7.7.4
   ATP + Sulfate ⇌ PPi + APS  (cytosol)
   Genes: MICAU_RS03775 or MICAU_RS03780

46. ATP:adenylylsulfate 3'-phosphotransferase, EC 2.7.1.25
   ATP + APS ⇌ ADP + 3-phosphoadenylylsulfate + H+  (cytosol)
   Genes: MICAU_RS26815

47. ATP:GTP 3'-diphosphotransferase, EC 2.7.6.5
   ATP + GTP ⇌ AMP + 2 H+ + Guanosine 5'-triphosphate,3'-diphosphate  (cytosol)
   Genes: MICAU_RS11450

48. ATP diphosphate-lyase (cyclizing; 3',5'-cyclic-AMP-forming), EC 4.6.1.1
   ATP → PPi + H+ + cAMP  (cytosol)
   Genes: (MICAU_RS29510 and MICAU_RS17480 and MICAU_RS01015 and MICAU_RS19235) or (MICAU_RS29510 and MICAU_RS17480 and MICAU_RS01015 and MICAU_RS19235)

49. Urea amidohydrolase, EC 3.5.1.5
   H2O + 2 H+ + Urea → CO2 + 2 NH3  (cytosol)
   Genes: (MICAU_RS22550 and MICAU_RS22555) or (MICAU_RS22540 and MICAU_RS22535 and MICAU_RS22530 and MICAU_RS22525)

50. 2',3'-Cyclic AMP 3'-nucleotidohydrolase, EC 3.1.4.16
   H2O + 2',3'-Cyclic AMP → H+ + 3'-AMP  (cytosol)
   Genes: MICAU_RS16140

51. 2',3'-Cyclic GMP 3'-nucleotidohydrolase, EC 3.1.4.16
   H2O + 2',3'-Cyclic GMP → H+ + Gp  (cytosol)
   Genes: MICAU_RS16140

52. 2'-Deoxyadenosine 5'-monophosphate phosphohydrolase, EC 3.1.3.5
   H2O + dAMP → Phosphate + Deoxyadenosine  (cytosol)
   Genes: MICAU_RS29590

53. Deoxyadenosine aminohydrolase, EC 3.5.4.4
   H2O + H+ + Deoxyadenosine → NH3 + Deoxyinosine  (cytosol)
   Genes: MICAU_RS03920 and MICAU_RS11200

54. 2'-Deoxyguanosine 5'-diphosphate:oxidized-thioredoxin 2'-oxidoreductase, EC 1.17.4.1
   GDP + trdrd → H2O + dGDP + trdox  (cytosol)
   Genes: MICAU_RS13090 or MICAU_RS13095